Transport, Inner Membrane in an organism or community that the file does not name (part 1 of 2)
Subsystem of 459 (emmaatlls/git_repository_emma), a genome-scale metabolic model of an organism or community that the file does not name. It holds 264 reactions and 258 genes.
The model file names no subsystems; reactions are grouped by the subsystem or pathway that their identifiers have in BiGG, VMH, KEGG or MetaCyc, so a group may be only a fragment of its pathway.

reaction | equation | compartment | EC | gene rule | PMID
12DGR120tipp: 1,2 diacylglycerol transport via flipping (periplasm to cytoplasm, n-C12:0) | 1,2-Diacyl-sn-glycerol (didodecanoyl, n-C12:0) [periplasm] => 1,2-Diacyl-sn-glycerol (didodecanoyl, n-C12:0) [cytosol] | several | - | - | -
12DGR140tipp: 1,2 diacylglycerol transport via flipping (periplasm to cytoplasm, n-C14:0) | 1,2-Diacyl-sn-glycerol (ditetradecanoyl, n-C14:0) [periplasm] => 1,2-Diacyl-sn-glycerol (ditetradecanoyl, n-C14:0) [cytosol] | several | - | - | -
12DGR141tipp: 1,2 diacylglycerol transport via flipping (periplasm to cytoplasm, n-C14:1) | 1,2-Diacyl-sn-glycerol (ditetradec-7-enoyl, n-C14:1) [periplasm] => 1,2-Diacyl-sn-glycerol (ditetradec-7-enoyl, n-C14:1) [cytosol] | several | - | - | -
12DGR161tipp: 1,2 diacylglycerol transport via flipping (periplasm to cytoplasm, n-C16:1) | 1,2-Diacyl-sn-glycerol (dihexadec-9-enoyl, n-C16:1) [periplasm] => 1,2-Diacyl-sn-glycerol (dihexadec-9-enoyl, n-C16:1) [cytosol] | several | - | - | -
12DGR180tipp: 1,2 diacylglycerol transport via flipping (periplasm to cytoplasm, n-C18:0) | 1,2-Diacyl-sn-glycerol (dioctadecanoyl, n-C18:0) [periplasm] => 1,2-Diacyl-sn-glycerol (dioctadecanoyl, n-C18:0) [cytosol] | several | - | - | -
25DKGLCNt2rpp: 2 5 diketo D gluconate transport via proton symport  reversible  periplasm | 2,5-diketo-D-gluconate [periplasm] + H+ [periplasm] => 2,5-diketo-D-gluconate [cytosol] + H+ [cytosol] | several | - | - | -
2AGPE161tipp: 2-Acyl-sn-glycero-3-phosphoethanolamine (n-C16:1) transporter via facilitated diffusion (periplasm) | 2-Acyl-sn-glycero-3-phosphoethanolamine (n-C16:1) [periplasm] => 2-Acyl-sn-glycero-3-phosphoethanolamine (n-C16:1) [cytosol] | several | - | - | -
2AGPE180tipp: 2-Acyl-sn-glycero-3-phosphoethanolamine (n-C18:0) transporter via facilitated diffusion (periplasm) | 2-Acyl-sn-glycero-3-phosphoethanolamine (n-C18:0) [periplasm] => 2-Acyl-sn-glycero-3-phosphoethanolamine (n-C18:0) [cytosol] | several | - | - | -
2AGPE181tipp: 2-Acyl-sn-glycero-3-phosphoethanolamine (n-C18:1) transporter via facilitated diffusion (periplasm) | 2-Acyl-sn-glycero-3-phosphoethanolamine (n-C18:1) [periplasm] => 2-Acyl-sn-glycero-3-phosphoethanolamine (n-C18:1) [cytosol] | several | - | - | -
2AGPG120tipp: 2-Acyl-sn-glycero-3-phosphoglycerol (n-C12:0) transporter via facilitated diffusion (periplasm) | 2-Acyl-sn-glycero-3-phosphoglycerol (n-C12:0) [periplasm] => 2-Acyl-sn-glycero-3-phosphoglycerol (n-C12:0) [cytosol] | several | - | - | -
2AGPG140tipp: 2-Acyl-sn-glycero-3-phosphoglycerol (n-C14:0) transporter via facilitated diffusion (periplasm) | 2-Acyl-sn-glycero-3-phosphoglycerol (n-C14:0) [periplasm] => 2-Acyl-sn-glycero-3-phosphoglycerol (n-C14:0) [cytosol] | several | - | - | -
2AGPG141tipp: 2-Acyl-sn-glycero-3-phosphoglycerol (n-C14:1) transporter via facilitated diffusion (periplasm) | 2-Acyl-sn-glycero-3-phosphoglycerol (n-C14:1) [periplasm] => 2-Acyl-sn-glycero-3-phosphoglycerol (n-C14:1) [cytosol] | several | - | - | -
2AGPG160tipp: 2-Acyl-sn-glycero-3-phosphoglycerol (n-C16:0) transporter via facilitated diffusion (periplasm) | 2-Acyl-sn-glycero-3-phosphoglycerol (n-C16:0) [periplasm] => 2-Acyl-sn-glycero-3-phosphoglycerol (n-C16:0) [cytosol] | several | - | - | -
2AGPG161tipp: 2-Acyl-sn-glycero-3-phosphoglycerol (n-C16:1) transporter via facilitated diffusion (periplasm) | 2-Acyl-sn-glycero-3-phosphoglycerol (n-C16:1) [periplasm] => 2-Acyl-sn-glycero-3-phosphoglycerol (n-C16:1) [cytosol] | several | - | - | -
2AGPG180tipp: 2-Acyl-sn-glycero-3-phosphoglycerol (n-C18:0) transporter via facilitated diffusion (periplasm) | 2-Acyl-sn-glycero-3-phosphoglycerol (n-C18:0) [periplasm] => 2-Acyl-sn-glycero-3-phosphoglycerol (n-C18:0) [cytosol] | several | - | - | -
2AGPG181tipp: 2-Acyl-sn-glycero-3-phosphoglycerol (n-C18:1) transporter via facilitated diffusion (periplasm) | 2-Acyl-sn-glycero-3-phosphoglycerol (n-C18:1) [periplasm] => 2-Acyl-sn-glycero-3-phosphoglycerol (n-C18:1) [cytosol] | several | - | - | -
2DHGLCNkt_tpp: 2 ketogluconate transporter | 2-Dehydro-D-gluconate [periplasm] + H+ [periplasm] => 2-Dehydro-D-gluconate [cytosol] + H+ [cytosol] | several | - | - | -
34DHCINMtpp: DHCINM transport via diffusion   periplasm | 3,4-Dihydroxy-trans-cinnamate [periplasm] <=> 3,4-Dihydroxy-trans-cinnamate [cytosol] | several | - | - | -
4HBZt3pp: 4-hydroxybenzoate transport out via antiporter | 4-Hydroxybenzoate [cytosol] + H+ [periplasm] => 4-Hydroxybenzoate [periplasm] + H+ [cytosol] | several | - | FOINLA_01195 and FOINLA_01197 | -
4HOXPACt2pp_1: 4 hydroxyphenylacetate transport in via proton symport periplasm | 4 Hydroxyphenylacetic acid C8H8O3 [periplasm] + H+ [periplasm] => 4 Hydroxyphenylacetic acid C8H8O3 [cytosol] + H+ [cytosol] | several | - | - | -
4OXPTNtpp: 4 Oxopentanoate transport via Na symport | 4 Oxopentanoate [periplasm] + Sodium [periplasm] => 4 Oxopentanoate [cytosol] + Sodium [cytosol] | several | - | - | -
ACGAptspp: N-Acetyl-D-glucosamine transport via PEP:Pyr PTS  (periplasm) | N-Acetyl-D-glucosamine [periplasm] + Phosphoenolpyruvate [cytosol] => N-Acetyl-D-glucosamine 6-phosphate [cytosol] + Pyruvate [cytosol] | several | - | FOINLA_01801 | -
ACONCt4pp: Citrate transport via sodium symport  periplasm | Cis-Aconitate [periplasm] + Sodium [periplasm] => Cis-Aconitate [cytosol] + Sodium [cytosol] | several | - | FOINLA_01598 and FOINLA_06586 | -
ACONCtupp: Cisaconitate transport periplasm | Cis-Aconitate [periplasm] => Cis-Aconitate [cytosol] | several | - | FOINLA_06873 and FOINLA_06875 | -
ACt4pp: Na+/Acetate symport (periplasm) | Acetate [periplasm] + Sodium [periplasm] => Acetate [cytosol] + Sodium [cytosol] | several | - | - | -
ADEt2rpp: Adenine transport via proton symport (reversible) (periplasm) | Adenine [periplasm] + H+ [periplasm] => Adenine [cytosol] + H+ [cytosol] | several | - | FOINLA_06115 or FOINLA_06387 | -
AEPabcpp: AEP transport via ABC system periplasm | 2-Aminoethylphosphonate [periplasm] + ATP [cytosol] + H2O [cytosol] => 2-Aminoethylphosphonate [cytosol] + ADP [cytosol] + H+ [cytosol] + Phosphate [cytosol] | several | - | FOINLA_04232 or FOINLA_06477 or (FOINLA_00218 and FOINLA_00219 and FOINLA_00220) | -
ALAALAabcpp: D-alanyl-D-alanine (DalaDala) transport via ABC system (periplasm) | D-Alanyl-D-alanine [periplasm] + ATP [cytosol] + H2O [cytosol] => ADP [cytosol] + D-Alanyl-D-alanine [cytosol] + H+ [cytosol] + Phosphate [cytosol] | several | - | (FOINLA_01616 and FOINLA_01617 and FOINLA_01618 and FOINLA_01620) or (FOINLA_03324 and FOINLA_03325 and FOINLA_03326 and FOINLA_03327) or (FOINLA_01527 and FOINLA_01617 and FOINLA_01618 and FOINLA_01619 and FOINLA_01620) or (FOINLA_01614 and FOINLA_03324 and FOINLA_03325 and FOINLA_03326 and FOINLA_03327) or (FOINLA_01616 and FOINLA_01617 and FOINLA_01618 and FOINLA_01619 and FOINLA_01620) or (FOINLA_03323 and FOINLA_03324 and FOINLA_03325 and FOINLA_03326 and FOINLA_03327) or (FOINLA_03324 and FOINLA_03325 and FOINLA_03326 and FOINLA_03327 and FOINLA_06112) or (FOINLA_03324 and FOINLA_03325 and FOINLA_03326 and FOINLA_03327 and FOINLA_07074) or (FOINLA_03324 and FOINLA_03325 and FOINLA_03327 and FOINLA_05871 and FOINLA_06112) | -
ALAabcpp: L-alanine transport via ABC system (periplasm) | L-Alanine [periplasm] + ATP [cytosol] + H2O [cytosol] => ADP [cytosol] + L-Alanine [cytosol] + H+ [cytosol] + Phosphate [cytosol] | several | - | (FOINLA_02216 and FOINLA_06954) or (FOINLA_03523 and FOINLA_05533 and FOINLA_05534 and FOINLA_06950) or (FOINLA_03523 and FOINLA_05532 and FOINLA_05533 and FOINLA_05534 and FOINLA_05535) or (FOINLA_03523 and FOINLA_05533 and FOINLA_05535 and FOINLA_06934 and FOINLA_06950) | -
ALAt4pp: L-alanine transport in via sodium symport (periplasm) | L-Alanine [periplasm] + Sodium [periplasm] => L-Alanine [cytosol] + Sodium [cytosol] | several | - | FOINLA_04684 | -
APCtpp: Ampicilin transport  periplasm | Ampicillin [periplasm] => Ampicillin [cytosol] | several | - | - | -
ARGAGMt7pp: Arginine/agmatine antiport (periplasm) | Agmatine [cytosol] + L-Arginine [periplasm] <=> Agmatine [periplasm] + L-Arginine [cytosol] | several | - | - | -
ARGabcpp: L-arginine transport via ABC system (periplasm) | L-Arginine [periplasm] + ATP [cytosol] + H2O [cytosol] => ADP [cytosol] + L-Arginine [cytosol] + H+ [cytosol] + Phosphate [cytosol] | several | 3.6.3.21 | FOINLA_07026 or (FOINLA_00738 and FOINLA_03108) or (FOINLA_00738 and FOINLA_07026) or (FOINLA_03108 and FOINLA_07026) or (FOINLA_05889 and FOINLA_05890) or (FOINLA_06448 and FOINLA_07323) or (FOINLA_01034 and FOINLA_03152 and FOINLA_07323) or (FOINLA_01032 and FOINLA_03151 and FOINLA_03152 and FOINLA_06448) or (FOINLA_04178 and FOINLA_04179 and FOINLA_04180 and FOINLA_04181) | -
ASO3t4pp: Arsenite transporter via sodium antiport (periplasm) | Arsenite [cytosol] + Sodium [periplasm] => Arsenite [periplasm] + Sodium [cytosol] | several | - | FOINLA_04279 | -
ASPabcpp: L-aspartate transport via ABC system (periplasm) | L-Aspartate [periplasm] + ATP [cytosol] + H2O [cytosol] => ADP [cytosol] + L-Aspartate [cytosol] + H+ [cytosol] + Phosphate [cytosol] | several | 3.6.3.21 | (FOINLA_01187 and FOINLA_01189) or (FOINLA_01186 and FOINLA_01187 and FOINLA_01189) or (FOINLA_01186 and FOINLA_01187 and FOINLA_01188 and FOINLA_01189) or (FOINLA_04178 and FOINLA_04179 and FOINLA_04180 and FOINLA_04181) | -
SUCASPtpp: Succinate:aspartate antiporter (periplasm) | L-Aspartate [periplasm] + Succinate [cytosol] <=> L-Aspartate [cytosol] + Succinate [periplasm] | several | - | - | -
SUCTARTtpp: Succinate:D-tartrate antiporter (periplasm) | Succinate [cytosol] + D-tartrate [periplasm] <=> Succinate [periplasm] + D-tartrate [cytosol] | several | - | - | -
BCT1_syn: Bicarbonate transport via ABC system (periplasm) | ATP [cytosol] + H2O [cytosol] + Bicarbonate [periplasm] => ADP [cytosol] + H+ [cytosol] + Bicarbonate [cytosol] + Phosphate [cytosol] | several | - | FOINLA_00243 | -
BUTSO3abcpp: Butanesulfonate transport via ABC system (periplasm) | ATP [cytosol] + Butanesulfonate [periplasm] + H2O [cytosol] => ADP [cytosol] + Butanesulfonate [cytosol] + H+ [cytosol] + Phosphate [cytosol] | several | - | FOINLA_01000 or FOINLA_02462 or FOINLA_04630 or (FOINLA_02462 and FOINLA_04630) or (FOINLA_04630 and FOINLA_04631) or (FOINLA_04629 and FOINLA_04630 and FOINLA_04631) or (FOINLA_06523 and FOINLA_06525 and FOINLA_07329) or (FOINLA_06525 and FOINLA_07329 and FOINLA_07330) | -
BZt1pp: Benzoate transport in via proton symport (periplasm) | Benzoate [periplasm] + H+ [periplasm] => Benzoate [cytosol] + H+ [cytosol] | several | - | FOINLA_05660 | -
CATECHOLtpp: Catechol transport via diffusion   periplasm | Catechol [periplasm] <=> Catechol [cytosol] | several | - | - | -
CD2t4pp: Cadmium (Cd+2) transport out via proton antiport (periplasm) | Cadmium [cytosol] + H+ [periplasm] + Potassium [periplasm] => Cadmium [periplasm] + H+ [cytosol] + Potassium [cytosol] | several | - | FOINLA_03841 or FOINLA_06504 or (FOINLA_00544 and FOINLA_02203) | -
CELBpts: Cellobiose transport via PEPPyr PTS | Cellobiose [extracellular space] + Phosphoenolpyruvate [cytosol] => 6-Phospho-beta-D-glucosyl-(1,4)-D-glucose [cytosol] + Pyruvate [cytosol] | several | - | FOINLA_01801 or (FOINLA_01801 and FOINLA_02606) | -
CGLYabcpp: L-Cysteinylglycine (Cys-Gly) transport via ABC system (periplasm) | ATP [cytosol] + Cys Gly [periplasm] + H2O [cytosol] => ADP [cytosol] + Cys Gly [cytosol] + H+ [cytosol] + Phosphate [cytosol] | several | - | (FOINLA_03324 and FOINLA_03325 and FOINLA_03326 and FOINLA_03327) or (FOINLA_01614 and FOINLA_03324 and FOINLA_03325 and FOINLA_03326 and FOINLA_03327) or (FOINLA_03323 and FOINLA_03324 and FOINLA_03325 and FOINLA_03326 and FOINLA_03327) or (FOINLA_03324 and FOINLA_03325 and FOINLA_03326 and FOINLA_03327 and FOINLA_06112) or (FOINLA_03324 and FOINLA_03325 and FOINLA_03326 and FOINLA_03327 and FOINLA_07074) or (FOINLA_03324 and FOINLA_03325 and FOINLA_03327 and FOINLA_05871 and FOINLA_06112) | -
CINNMtpp: Cinnamic acid transport  diffusion  periplasm | Trans-Cinnamate [cytosol] <=> Trans-Cinnamate [periplasm] | several | - | - | -
CITt4pp_1: Citrate transport via sodium symport  periplasm | Citrate [periplasm] + Sodium [periplasm] => Citrate [cytosol] + Sodium [cytosol] | several | - | FOINLA_01598 and FOINLA_06586 | -
CITtupp: Citrate transport periplasm | Citrate [periplasm] => Citrate [cytosol] | several | - | FOINLA_06873 and FOINLA_06875 | -
CMt2ppi: Chloramphenicol transport via diffusion  periplasm to cytosol | Chloramphenicol [periplasm] => Chloramphenicol [cytosol] | several | - | - | -
CO2tpp: CO2 transporter via diffusion (periplasm) | CO2 [periplasm] <=> CO2 [cytosol] | several | - | none (spontaneous) | -
COBALTt4pp: Cobalt transport out via proton antiporter (periplasm) | Co2+ [cytosol] + H+ [periplasm] + Potassium [periplasm] => Co2+ [periplasm] + H+ [cytosol] + Potassium [cytosol] | several | - | FOINLA_03841 or FOINLA_06504 or (FOINLA_00544 and FOINLA_02203) | -
CRNabcpp: L-carnitine transport via ABC system (periplasm) | ATP [cytosol] + L-Carnitine [periplasm] + H2O [cytosol] => ADP [cytosol] + L-Carnitine [cytosol] + H+ [cytosol] + Phosphate [cytosol] | several | - | FOINLA_06954 or (FOINLA_01906 and FOINLA_06575) or (FOINLA_05372 and FOINLA_05373) or (FOINLA_06575 and FOINLA_06576) | -
CRNt2rpp: L-carnitine outward transport (H+ antiport) | L-Carnitine [periplasm] + H+ [periplasm] => L-Carnitine [cytosol] + H+ [cytosol] | several | - | FOINLA_02532 | -
CRTNtpp: Cretinine transport via proton symport  reversible  periplasm | Creatinine [periplasm] + H+ [periplasm] => Creatinine [cytosol] + H+ [cytosol] | several | - | - | -
CTBTabcpp: Crotonobetaine transport via ABC system (periplasm) | ATP [cytosol] + Crotonobetaine [periplasm] + H2O [cytosol] => ADP [cytosol] + Crotonobetaine [cytosol] + H+ [cytosol] + Phosphate [cytosol] | several | - | (FOINLA_01906 and FOINLA_06575) or (FOINLA_06575 and FOINLA_06576) | -
CTBTt2rpp: Cronobetaine outward transport (H+ antiport) | Crotonobetaine [periplasm] + H+ [periplasm] <=> Crotonobetaine [cytosol] + H+ [cytosol] | several | - | FOINLA_02532 | -
CUabcpp: Copper transport via ABC system (periplasm) | ATP [cytosol] + Copper [periplasm] + H2O [cytosol] => ADP [cytosol] + Copper [cytosol] + H+ [cytosol] + Phosphate [cytosol] | several | 3.6.3.4 | FOINLA_01476 | -
CYANt2pp: Cyanate transport via proton symport  periplasm | Hydrogen cyanide [periplasm] + H+ [periplasm] => Hydrogen cyanide [cytosol] + H+ [cytosol] | several | - | FOINLA_06108 | -
CYNTt2pp: Cyanate transport via proton symport (periplasm) | Cyanate [periplasm] + H+ [periplasm] => Cyanate [cytosol] + H+ [cytosol] | several | - | FOINLA_00427 | -
Cotpp: Co transport via diffusion (periplasm to cytosol) | Carbon monoxide [periplasm] <=> Carbon monoxide [cytosol] | several | - | none (spontaneous) | -
DALAabcpp: D-alanine transport via ABC peptide transporter | D-Alanine [periplasm] + ATP [cytosol] + H2O [cytosol] => ADP [cytosol] + D-Alanine [cytosol] + H+ [cytosol] + Phosphate [cytosol] | several | - | FOINLA_05530 and FOINLA_05532 and FOINLA_05533 and FOINLA_05534 and FOINLA_05535 | -
DTYRt2rpp: D tyrosine reversible transport via proton symport  periplasm | H+ [periplasm] + D Tyrosine [periplasm] => H+ [cytosol] + D Tyrosine [cytosol] | several | - | - | -
DXYLUDtpp: 1-deoxy-d-xyluose transport | 1-deoxy-D-xylulose [periplasm] + H+ [periplasm] => 1-deoxy-D-xylulose [cytosol] + H+ [cytosol] | several | - | - | -
ETHSO3abcpp: Ethanesulfonate transport via ABC system (periplasm) | ATP [cytosol] + Ethanesulfonate [periplasm] + H2O [cytosol] => ADP [cytosol] + Ethanesulfonate [cytosol] + H+ [cytosol] + Phosphate [cytosol] | several | - | FOINLA_01000 or FOINLA_02462 or FOINLA_04630 or (FOINLA_02462 and FOINLA_04630) or (FOINLA_04630 and FOINLA_04631) or (FOINLA_04629 and FOINLA_04630 and FOINLA_04631) or (FOINLA_06525 and FOINLA_07329 and FOINLA_07330) | -
ETOHtrpp: Ethanol reversible transport via diffusion (periplasm) | Ethanol [periplasm] <=> Ethanol [cytosol] | several | - | none (spontaneous) | -
FACOAL40It2pp: Fatty-acid--CoA ligase (isobutanoate transport via vectoral Co-A coupling) | ATP [cytosol] + CoA [cytosol] + H+ [periplasm] + Isobutyrate [periplasm] => AMP [cytosol] + H+ [cytosol] + Isobutyryl-CoA [cytosol] + Diphosphate [cytosol] | several | - | FOINLA_06345 | -
FACOAL40t2pp: Fatty-acid--CoA ligase (butanoate transport via vectoral Co-A coupling) | ATP [cytosol] + Butyrate (n-C4:0) [periplasm] + CoA [cytosol] + H+ [periplasm] => AMP [cytosol] + Butanoyl-CoA [cytosol] + H+ [cytosol] + Diphosphate [cytosol] | several | - | FOINLA_06345 | -
FACOAL50It2pp: Fatty-acid--CoA ligase (isovalerate transport via vectoral Co-A coupling) | 3-Methylbutanoic acid [periplasm] + ATP [cytosol] + CoA [cytosol] + H+ [periplasm] => AMP [cytosol] + H+ [cytosol] + Isovaleryl-CoA [cytosol] + Diphosphate [cytosol] | several | - | FOINLA_06345 | -
FACOAL50t2pp: Fatty-acid--CoA ligase (pentanoate / valerate transport via vectoral Co-A coupling) | ATP [cytosol] + CoA [cytosol] + H+ [periplasm] + Pentanoate [periplasm] => AMP [cytosol] + H+ [cytosol] + Diphosphate [cytosol] + Pentanoyl-CoA [cytosol] | several | - | FOINLA_01829 or FOINLA_06345 | -
FALDtpp: Formaldehyde transport via diffusion (periplasm) | Formaldehyde [periplasm] <=> Formaldehyde [cytosol] | several | - | none (spontaneous) | -
FE3Gabcpp: Iron (III) transport via ABC system (GTP) (periplasm) | Iron (Fe3+) [periplasm] + GTP [cytosol] + H2O [cytosol] => Iron (Fe3+) [cytosol] + GDP [cytosol] + H+ [cytosol] + Phosphate [cytosol] | several | - | FOINLA_05384 | -
FEENTER2tpp: Enterochelin transport2 via ABC system periplasm | ATP [cytosol] + Enterochelin [cytosol] + H2O [cytosol] => ADP [cytosol] + Enterochelin [periplasm] + H+ [cytosol] + Phosphate [cytosol] | several | - | FOINLA_00067 or FOINLA_00084 | -
FEENTERtpp: Enterochelin transport (secretion) | Enterochelin [cytosol] + H+ [periplasm] => Enterochelin [periplasm] + H+ [cytosol] | several | - | FOINLA_02265 or FOINLA_02353 or FOINLA_02762 | -
FERtpp: Ferulate transport via diffusion   periplasm | Ferulate [periplasm] <=> Ferulate [cytosol] | several | - | - | -
FRULYSt2pp: Fructoselysine transport via proton symport (periplasm) | Fructoselysine [periplasm] + H+ [periplasm] => Fructoselysine [cytosol] + H+ [cytosol] | several | - | - | -
FRUpts2pp: Fructose transport via PEP:Pyr PTS (f6p generating) (periplasm) | D-Fructose [periplasm] + Phosphoenolpyruvate [cytosol] => D-Fructose 6-phosphate [cytosol] + Pyruvate [cytosol] | several | - | FOINLA_01801 | -
FRUptspp: D-fructose transport via PEP:Pyr PTS (periplasm) | D-Fructose [periplasm] + Phosphoenolpyruvate [cytosol] => D-Fructose 1-phosphate [cytosol] + Pyruvate [cytosol] | several | - | FOINLA_01801 or (FOINLA_01801 and FOINLA_02606) | -
G3PCabcpp: Sn-glycerol-3-phosphocholine transport via ABC system (periplasm) | ATP [cytosol] + Sn-Glycero-3-phosphocholine [periplasm] + H2O [cytosol] => ADP [cytosol] + Sn-Glycero-3-phosphocholine [cytosol] + H+ [cytosol] + Phosphate [cytosol] | several | - | (FOINLA_02909 and FOINLA_06751 and FOINLA_06752 and FOINLA_06753) or (FOINLA_06751 and FOINLA_06752 and FOINLA_06753 and FOINLA_06940) | -
G3PEabcpp: Sn-glycerol-3-phosphoethanolamine transport via ABC system (periplasm) | ATP [cytosol] + Sn-Glycero-3-phosphoethanolamine [periplasm] + H2O [cytosol] => ADP [cytosol] + Sn-Glycero-3-phosphoethanolamine [cytosol] + H+ [cytosol] + Phosphate [cytosol] | several | - | (FOINLA_02909 and FOINLA_06751 and FOINLA_06752 and FOINLA_06753) or (FOINLA_06751 and FOINLA_06752 and FOINLA_06753 and FOINLA_06940) | -
G3PGabcpp: Sn-glycerol-3-phosphoglycerol transport via ABC system (periplasm) | ATP [cytosol] + Glycerophosphoglycerol [periplasm] + H2O [cytosol] => ADP [cytosol] + Glycerophosphoglycerol [cytosol] + H+ [cytosol] + Phosphate [cytosol] | several | - | (FOINLA_02909 and FOINLA_06751 and FOINLA_06752 and FOINLA_06753) or (FOINLA_06751 and FOINLA_06752 and FOINLA_06753 and FOINLA_06940) | -
G3PIabcpp: Sn-glycerol-3-phosphoethanolamine transport via ABC system (periplasm) | ATP [cytosol] + Sn-Glycero-3-phospho-1-inositol [periplasm] + H2O [cytosol] => ADP [cytosol] + Sn-Glycero-3-phospho-1-inositol [cytosol] + H+ [cytosol] + Phosphate [cytosol] | several | - | (FOINLA_02909 and FOINLA_06751 and FOINLA_06752 and FOINLA_06753) or (FOINLA_06751 and FOINLA_06752 and FOINLA_06753 and FOINLA_06940) | -
G3PSabcpp: Sn-glycerol-3-phosphoserine transport via ABC system (periplasm) | ATP [cytosol] + Glycerophosphoserine [periplasm] + H2O [cytosol] => ADP [cytosol] + Glycerophosphoserine [cytosol] + H+ [cytosol] + Phosphate [cytosol] | several | - | (FOINLA_02909 and FOINLA_06751 and FOINLA_06752 and FOINLA_06753) or (FOINLA_06751 and FOINLA_06752 and FOINLA_06753 and FOINLA_06940) | -
GALURt2rpp: D-galacturonate transport via proton symport, reversible (periplasm) | D-Galacturonate [periplasm] + H+ [periplasm] => D-Galacturonate [cytosol] + H+ [cytosol] | several | - | FOINLA_05924 and FOINLA_05925 and FOINLA_05926 | -
GALabcpp: D-galactose transport via ABC system (periplasm) | ATP [cytosol] + D-Galactose [periplasm] + H2O [cytosol] => ADP [cytosol] + D-Galactose [cytosol] + H+ [cytosol] + Phosphate [cytosol] | several | 3.6.3.17 | (FOINLA_03206 and FOINLA_06853) or (FOINLA_05940 and FOINLA_05941) or (FOINLA_02648 and FOINLA_06853 and FOINLA_06854) or (FOINLA_03206 and FOINLA_06853 and FOINLA_06854) or (FOINLA_05939 and FOINLA_05940 and FOINLA_05942) or (FOINLA_05939 and FOINLA_05940 and FOINLA_05941 and FOINLA_05942) | -
GALt2pp: D-galactose transport in via proton symport (periplasm) | D-Galactose [periplasm] + H+ [periplasm] => D-Galactose [cytosol] + H+ [cytosol] | several | - | FOINLA_02228 | -
GLCURt2rpp: D-glucuronate transport via proton symport, reversible (periplasm) | D-Glucuronate [periplasm] + H+ [periplasm] => D-Glucuronate [cytosol] + H+ [cytosol] | several | - | FOINLA_05924 and FOINLA_05925 and FOINLA_05926 | -
GLCabcpp: D-glucose transport via ABC system (periplasm) | ATP [cytosol] + D-Glucose [periplasm] + H2O [cytosol] => ADP [cytosol] + D-Glucose [cytosol] + H+ [cytosol] + Phosphate [cytosol] | several | 3.6.3.17 | (FOINLA_03206 and FOINLA_06853) or (FOINLA_02648 and FOINLA_06853 and FOINLA_06854) or (FOINLA_03206 and FOINLA_06853 and FOINLA_06854) or (FOINLA_02516 and FOINLA_02517 and FOINLA_02518 and FOINLA_02519) | -
GLCptspp: D-glucose transport via PEP:Pyr PTS (periplasm) | D-Glucose [periplasm] + Phosphoenolpyruvate [cytosol] => D-Glucose 6-phosphate [cytosol] + Pyruvate [cytosol] | several | - | FOINLA_01801 | -
GLCt2pp: D-glucose transport in via proton symport (periplasm) | D-Glucose [periplasm] + H+ [periplasm] => D-Glucose [cytosol] + H+ [cytosol] | several | - | FOINLA_02228 | -
GLNabcpp: L-glutamine transport via ABC system (periplasm) | ATP [cytosol] + L-Glutamine [periplasm] + H2O [cytosol] => ADP [cytosol] + L-Glutamine [cytosol] + H+ [cytosol] + Phosphate [cytosol] | several | 3.6.3.21 | (FOINLA_05889 and FOINLA_05890) or (FOINLA_00185 and FOINLA_06155 and FOINLA_06269) or (FOINLA_00185 and FOINLA_06269 and FOINLA_06271) or (FOINLA_02425 and FOINLA_06155 and FOINLA_06269) or (FOINLA_02425 and FOINLA_06269 and FOINLA_06271) or (FOINLA_02425 and FOINLA_06269 and FOINLA_06642) | -
GLUABUTt7pp: 4-aminobutyrate/glutamate antiport (periplasm) | 4-Aminobutanoate [cytosol] + L-Glutamate [periplasm] <=> 4-Aminobutanoate [periplasm] + L-Glutamate [cytosol] | several | - | - | -
GLUabcpp: L-glutamate transport via ABC system (periplasm) | ATP [cytosol] + L-Glutamate [periplasm] + H2O [cytosol] => ADP [cytosol] + L-Glutamate [cytosol] + H+ [cytosol] + Phosphate [cytosol] | several | 3.6.3.21 | (FOINLA_01187 and FOINLA_01189) or (FOINLA_01186 and FOINLA_01187 and FOINLA_01189) or (FOINLA_01186 and FOINLA_01187 and FOINLA_01188 and FOINLA_01189) or (FOINLA_04178 and FOINLA_04179 and FOINLA_04180 and FOINLA_04181) | -
GLUt2rpp: L-glutamate transport via proton symport, reversible (periplasm) | L-Glutamate [periplasm] + H+ [periplasm] => L-Glutamate [cytosol] + H+ [cytosol] | several | - | FOINLA_04664 and FOINLA_04665 | -
GLUt4pp: Na+/glutamate symport (periplasm) | L-Glutamate [periplasm] + Sodium [periplasm] => L-Glutamate [cytosol] + Sodium [cytosol] | several | - | FOINLA_04664 and FOINLA_04665 | -
GLYC2Pabcpp: Sn-Glycerol 2-phosphate transport via ABC system (periplasm) | ATP [cytosol] + Glycerol 2-phosphate [periplasm] + H2O [cytosol] => ADP [cytosol] + Glycerol 2-phosphate [cytosol] + H+ [cytosol] + Phosphate [cytosol] | several | - | FOINLA_02909 and FOINLA_06751 and FOINLA_06752 and FOINLA_06753 | -
GLYC3Pabcpp: Sn-Glycerol 3-phosphate transport via ABC system (periplasm) | ATP [cytosol] + Glycerol 3-phosphate [periplasm] + H2O [cytosol] => ADP [cytosol] + Glycerol 3-phosphate [cytosol] + H+ [cytosol] + Phosphate [cytosol] | several | 3.6.3.20 | (FOINLA_02909 and FOINLA_06751 and FOINLA_06752 and FOINLA_06753) or (FOINLA_06751 and FOINLA_06752 and FOINLA_06753 and FOINLA_06940) | -
GLYCtpp: Glycerol transport via channel (periplasm) | Glycerol [cytosol] <=> Glycerol [periplasm] | several | - | none (spontaneous) | -
GLYt4pp: Glycine transport in via sodium symport (periplasm) | Glycine [periplasm] + Sodium [periplasm] => Glycine [cytosol] + Sodium [cytosol] | several | - | FOINLA_04684 | -
GSNt3pp: Guanosine transport out via proton antiport (periplasm) | Guanosine [cytosol] + H+ [periplasm] => Guanosine [periplasm] + H+ [cytosol] | several | - | FOINLA_01148 | -
GUAt2pp: Guanine transport in via proton symport (periplasm) | Guanine [periplasm] + H+ [periplasm] => Guanine [cytosol] + H+ [cytosol] | several | - | FOINLA_00431 | -
H2Otpp: H2O transport via diffusion (periplasm) | H2O [periplasm] <=> H2O [cytosol] | several | - | FOINLA_05087 (can also be spontaneous) | -
H2tpp: Hydrogen transport diffusion (periplasm) | Hydrogen [periplasm] <=> Hydrogen [cytosol] | several | - | FOINLA_00100 (can also be spontaneous) | -
HAT40tpp: S 3 Hydroxyacetylthio acid transport diffusion C40   periplasm | 3 Hydroxy 4 acetylthiobutanoic acid [periplasm] <=> 3 Hydroxy 4 acetylthiobutanoic acid [cytosol] | several | - | - | -
HCINNMt2rpp: 3-hydroxycinnamic acid transport via proton symport, reversible (periplasm) | 3-hydroxycinnamic acid [periplasm] + H+ [periplasm] => 3-hydroxycinnamic acid [cytosol] + H+ [cytosol] | several | - | FOINLA_01170 or FOINLA_03601 | -
HG2tppi: Mercury  Hg2  transport via diffusion  periplasm to cytoplasm | Mercury charged 2 [periplasm] => Mercury charged 2 [cytosol] | several | - | - | -
HISabcpp: L-histidine transport via ABC system (periplasm) | ATP [cytosol] + H2O [cytosol] + L-Histidine [periplasm] => ADP [cytosol] + H+ [cytosol] + L-Histidine [cytosol] + Phosphate [cytosol] | several | 3.6.3.21 | (FOINLA_02216 and FOINLA_06954) or (FOINLA_00738 and FOINLA_01034 and FOINLA_07323) or (FOINLA_01034 and FOINLA_03152 and FOINLA_07323) or (FOINLA_03152 and FOINLA_06448 and FOINLA_07323) or (FOINLA_04178 and FOINLA_04179 and FOINLA_04180 and FOINLA_04181) | -
HISt2rpp: L-histidine reversible transport via proton symport (periplasm) | H+ [periplasm] + L-Histidine [periplasm] => H+ [cytosol] + L-Histidine [cytosol] | several | - | FOINLA_02491 | -
HKtpp: H+/K+ gastric/non-gastric P-ATPase and ABC ATPase (periplasm) | ATP [cytosol] + H2O [cytosol] + Potassium [periplasm] => ADP [cytosol] + H+ [periplasm] + Potassium [cytosol] + Phosphate [cytosol] | several | 3.6.3.10, 3.6.3.12 | FOINLA_03078 and FOINLA_03079 and FOINLA_03080 | -
HOMt2pp: L-homoserineserine efflux via proton symport | H+ [periplasm] + L-Homoserine [cytosol] => H+ [cytosol] + L-Homoserine [periplasm] | several | - | FOINLA_05109 | -
HPPPNt2rpp: 3-(3-hydroxyphenyl)propionate transport via proton symport, reversible (periplasm) | 3-(3-hydroxy-phenyl)propionate [periplasm] + H+ [periplasm] => 3-(3-hydroxy-phenyl)propionate [cytosol] + H+ [cytosol] | several | - | FOINLA_01170 or FOINLA_03601 | -
HYXNtpp: Hypoxanthine transport (periplasm) | Hypoxanthine [periplasm] <=> Hypoxanthine [cytosol] | several | - | - | -
ICITt4pp: Citrate transport via sodium symport  periplasm | Isocitrate [periplasm] + Sodium [periplasm] => Isocitrate [cytosol] + Sodium [cytosol] | several | - | FOINLA_01598 and FOINLA_06586 | -
ICITtupp: Isocitrate transport periplasm | Isocitrate [periplasm] => Isocitrate [cytosol] | several | - | FOINLA_06873 and FOINLA_06875 | -
ILEabcpp: L-isoleucine transport via ABC system (periplasm) | ATP [cytosol] + H2O [cytosol] + L-Isoleucine [periplasm] => ADP [cytosol] + H+ [cytosol] + L-Isoleucine [cytosol] + Phosphate [cytosol] | several | - | (FOINLA_01894 and FOINLA_01896 and FOINLA_02219) or (FOINLA_03523 and FOINLA_05533 and FOINLA_05534 and FOINLA_06950) or (FOINLA_04178 and FOINLA_04179 and FOINLA_04180 and FOINLA_04181) or (FOINLA_03523 and FOINLA_05532 and FOINLA_05533 and FOINLA_05534 and FOINLA_05535) or (FOINLA_03523 and FOINLA_05533 and FOINLA_05535 and FOINLA_06934 and FOINLA_06950) or (FOINLA_05530 and FOINLA_05532 and FOINLA_05533 and FOINLA_05534 and FOINLA_05535) | -
INDOLEt2pp: Indole transport via proton symport, irreversible (periplasm) | H+ [periplasm] + Indole [periplasm] => H+ [cytosol] + Indole [cytosol] | several | - | FOINLA_02719 or (FOINLA_02718 and FOINLA_02719) or (FOINLA_02718 and FOINLA_07254) or (FOINLA_02719 and FOINLA_04217) or (FOINLA_02718 and FOINLA_04217 and FOINLA_07254) | -
INSt3pp: Inosine transport out via proton antiport (perisplasm) | H+ [periplasm] + Inosine [cytosol] => H+ [cytosol] + Inosine [periplasm] | several | - | FOINLA_01148 | -
ISETACabcpp: Isethionate transport via ABC system (periplasm) | ATP [cytosol] + H2O [cytosol] + Isethionic acid [periplasm] => ADP [cytosol] + H+ [cytosol] + Isethionic acid [cytosol] + Phosphate [cytosol] | several | - | FOINLA_01000 or FOINLA_02462 or FOINLA_04630 or (FOINLA_02462 and FOINLA_04630) or (FOINLA_04630 and FOINLA_04631) or (FOINLA_04629 and FOINLA_04630 and FOINLA_04631) or (FOINLA_06523 and FOINLA_06525 and FOINLA_07329) or (FOINLA_06525 and FOINLA_07329 and FOINLA_07330) | -
K2L4Aabcpp: KDO(2)-lipid IV A transport via ABC system (periplasm) | ATP [cytosol] + H2O [cytosol] + KDO(2)-lipid IV(A) [cytosol] => ADP [cytosol] + H+ [cytosol] + KDO(2)-lipid IV(A) [periplasm] + Phosphate [cytosol] | several | - | FOINLA_02681 | -
LCTSt3ipp: Lactose transport via proton aniport (periplasm) | H+ [periplasm] + Lactose [cytosol] => H+ [cytosol] + Lactose [periplasm] | several | - | FOINLA_03076 or FOINLA_03606 or FOINLA_06468 or FOINLA_06567 | -
LCYSTabcpp: L-cysteate transport via ABC system (periplasm) | L-Cysteate [periplasm] + ATP [cytosol] + H2O [cytosol] => L-Cysteate [cytosol] + ADP [cytosol] + H+ [cytosol] + Phosphate [cytosol] | several | - | FOINLA_01000 | -
MALTHXabcpp: Maltohexaose transport via ABC system (periplasm) | ATP [cytosol] + H2O [cytosol] + Maltohexaose [periplasm] => ADP [cytosol] + H+ [cytosol] + Maltohexaose [cytosol] + Phosphate [cytosol] | several | - | FOINLA_00829 or (FOINLA_00318 and FOINLA_06457) or (FOINLA_00829 and FOINLA_06457) | -
MALTabcpp: Maltose transport via ABC system (periplasm) | ATP [cytosol] + H2O [cytosol] + Maltose [periplasm] => ADP [cytosol] + H+ [cytosol] + Maltose [cytosol] + Phosphate [cytosol] | several | 3.6.3.19 | FOINLA_00829 or (FOINLA_00318 and FOINLA_06457) or (FOINLA_00829 and FOINLA_06457) | -
MALTptspp: Maltose transport via PEP:Pyr PTS (periplasm) | Maltose [periplasm] + Phosphoenolpyruvate [cytosol] => Maltose 6'-phosphate [cytosol] + Pyruvate [cytosol] | several | - | FOINLA_01801 | -
MANptspp: D-mannose transport via PEP:Pyr PTS (periplasm) | D-Mannose [periplasm] + Phosphoenolpyruvate [cytosol] => D-Mannose 6-phosphate [cytosol] + Pyruvate [cytosol] | several | - | FOINLA_01801 | -
MELIBt3ipp: Melibiose transport in via antiport (periplasm) | H+ [periplasm] + Melibiose [cytosol] => H+ [cytosol] + Melibiose [periplasm] | several | - | FOINLA_03076 or FOINLA_03606 or FOINLA_06567 | -
MEOHtrpp: Methanol reversible transport via diffusion (periplasm) | Methanol [periplasm] <=> Methanol [cytosol] | several | - | none (spontaneous) | -
MGt2pp: Magnesium transport in via proton symport (periplasm) | H+ [periplasm] + Magnesium [periplasm] => H+ [cytosol] + Magnesium [cytosol] | several | - | FOINLA_02887 | -
MSO3abcpp: Methanesulfonate transport via ABC system (periplasm) | ATP [cytosol] + H2O [cytosol] + Methanesulfonate [periplasm] => ADP [cytosol] + H+ [cytosol] + Methanesulfonate [cytosol] + Phosphate [cytosol] | several | - | FOINLA_01000 or FOINLA_02462 or FOINLA_04630 or (FOINLA_02462 and FOINLA_04630) or (FOINLA_04630 and FOINLA_04631) or (FOINLA_04629 and FOINLA_04630 and FOINLA_04631) or (FOINLA_06525 and FOINLA_07329 and FOINLA_07330) | -
M_XYLtpp: Passive diffusion | M-Xylene [periplasm] <=> M-Xylene [cytosol] | several | - | - | -
NI2t4pp: Nickel transport out via antiport (periplasm) | H+ [periplasm] + Potassium [periplasm] + Nickel [cytosol] => H+ [cytosol] + Potassium [cytosol] + Nickel [periplasm] | several | - | FOINLA_03841 or FOINLA_06504 or (FOINLA_00544 and FOINLA_02203) | -
NO3abcpp: Nitrate transport via ABC system (periplasm) | ATP [cytosol] + H2O [cytosol] + Nitrate [periplasm] => ADP [cytosol] + H+ [cytosol] + Nitrate [cytosol] + Phosphate [cytosol] | several | 3.6.3.26 | FOINLA_00243 or FOINLA_01000 or (FOINLA_00243 and FOINLA_00244) or (FOINLA_00243 and FOINLA_00245) or (FOINLA_00243 and FOINLA_05507) or (FOINLA_00243 and FOINLA_00244 and FOINLA_00245) or (FOINLA_00243 and FOINLA_00244 and FOINLA_05507) or (FOINLA_00243 and FOINLA_00245 and FOINLA_05507) or (FOINLA_00243 and FOINLA_00244 and FOINLA_00245 and FOINLA_05507) | -
NO3t2pp: Nitrate transport in via proton symport (periplasm) | H+ [periplasm] + Nitrate [periplasm] => H+ [cytosol] + Nitrate [cytosol] | several | - | FOINLA_01143 | -
OXFOt4pp: Oxalate:Formate antiporter (periplasm) | Formate [cytosol] + Oxalate [periplasm] <=> Formate [periplasm] + Oxalate [cytosol] | several | - | FOINLA_05013 | -
PA120abcpp: Phosphatidate transport via ABC system (n-C12:0, periplasm) | ATP [cytosol] + H2O [cytosol] + 1,2-didodecanoyl-sn-glycerol 3-phosphate [cytosol] => ADP [cytosol] + H+ [cytosol] + 1,2-didodecanoyl-sn-glycerol 3-phosphate [periplasm] + Phosphate [cytosol] | several | - | FOINLA_02681 or FOINLA_05910 | -
PA140abcpp: Phosphatidate transport via ABC system (n-C14:0, periplasm) | ATP [cytosol] + H2O [cytosol] + 1,2-ditetradecanoyl-sn-glycerol 3-phosphate [cytosol] => ADP [cytosol] + H+ [cytosol] + 1,2-ditetradecanoyl-sn-glycerol 3-phosphate [periplasm] + Phosphate [cytosol] | several | - | FOINLA_02681 | -